SRR9219891.asm1 (Gibbons-Lab/2021_microbiome_course_data): Murein Biosynthesis
Organism: an organism or community that the file does not name
15 reactions and 18 genes.
The model file names no subsystems; reactions are grouped by the subsystem or pathway that their identifiers have in BiGG, VMH, KEGG or MetaCyc, so a group may be only a fragment of its pathway.

1. Murein polymerizing transglycosylase
   2 Undecaprenyl-diphospho-N-acetylmuramoyl-(N-acetylglucosamine)-L-ala-D-glu-meso-2,6-diaminopimeloyl-D-ala-D-ala [cytosol] -> 2 H+ [cytosol] + Two linked disacharide pentapeptide murein units (uncrosslinked, middle of chain) [periplasm] + 2 Undecaprenyl diphosphate [cytosol]
   Genes: k141_102_39 or k141_28_131 or k141_60_253 or k141_76_29 or (k141_102_39 and k141_40_438) or (k141_28_131 and k141_40_438) or (k141_40_438 and k141_60_253) or (k141_102_39 and k141_40_438 and k141_76_24) or (k141_28_131 and k141_40_438 and k141_76_24) or (k141_40_438 and k141_60_253 and k141_76_24) or (k141_40_438 and k141_76_24 and k141_94_62)
   MetaNetX MNXR143249

2. Murein crosslinking transpeptidase 1A:(A2pm->D-ala) (periplasm)
   Two linked disacharide pentapeptide murein units (uncrosslinked, middle of chain) -> D-Alanine + Two disacharide linked murein units, pentapeptide crosslinked tetrapeptide (A2pm->D-ala) (middle of chain)  (periplasm)
   Genes: k141_102_39 or k141_28_131 or k141_52_103 or k141_76_29 or (k141_102_39 and k141_52_103 and k141_76_29) or (k141_28_131 and k141_52_103 and k141_76_29)
   MetaNetX MNXR101426

3. Murein D,D-carboxypeptidase (murein5px4p) (periplasm), EC 3.4.16.4
   H2O + Two disacharide linked murein units, pentapeptide crosslinked tetrapeptide (A2pm->D-ala) (middle of chain) -> D-Alanine + Two disacharide linked murein units, tetrapeptide corsslinked tetrapeptide (A2pm->D-ala) (middle of chain)  (periplasm)
   Genes: k141_117_36 or k141_22_127 or k141_52_106 or k141_84_214 or k141_94_88
   MetaNetX MNXR143206

4. Murein L,D-carboxypeptidase (murein5px4p) (periplasm), EC 3.4.17.13
   H2O + Two disacharide linked murein units, pentapeptide crosslinked tetrapeptide (A2pm->D-ala) (middle of chain) -> D-Alanyl-D-alanine + Two disacharide linked murein units, tripeptide crosslinked tetrapeptide (A2pm->D-ala) (middle of chain)  (periplasm)
   Genes: k141_111_138 or k141_117_55 or k141_40_395 or k141_40_614 or k141_64_19
   MetaNetX MNXR143237

5. Murein crosslinking transpeptidase 1B:(A2pm->A2pm) (periplasm)
   Two linked disacharide pentapeptide murein units (uncrosslinked, middle of chain) -> D-Alanyl-D-alanine + Two disacharide linked murein units, pentapeptide corsslinked tripeptide (A2pm->A2pm) (middle of chain)  (periplasm)
   Genes: k141_102_39 or k141_111_138 or k141_28_131 or k141_40_614 or k141_52_103
   MetaNetX MNXR143204

6. Murein L,D-carboxypeptidase (murein5px3p) (periplasm), EC 3.4.17.13
   H2O + Two disacharide linked murein units, pentapeptide corsslinked tripeptide (A2pm->A2pm) (middle of chain) -> D-Alanyl-D-alanine + Two disacharide linked murein units, tripeptide crosslinked tripeptide (A2pm->A2pm) (middle of chain)  (periplasm)
   Genes: k141_111_138 or k141_117_55 or k141_40_395 or k141_40_614 or k141_64_19
   MetaNetX MNXR143241

7. Murein D,D-carboxypeptidase (murein5p5p) (periplasm), EC 3.4.16.4
   H2O + Two linked disacharide pentapeptide murein units (uncrosslinked, middle of chain) -> D-Alanine + Two linked disacharide pentapeptide and tetrapeptide murein units (uncrosslinked, middle of chain)  (periplasm)
   Genes: k141_117_36 or k141_22_127 or k141_52_106 or k141_84_214 or k141_94_88
   MetaNetX MNXR101431

8. Murein D,D-carboxypeptidase (murein5p4p) (periplasm), EC 3.4.16.4
   H2O + Two linked disacharide pentapeptide and tetrapeptide murein units (uncrosslinked, middle of chain) -> D-Alanine + Two linked disacharide tetrapeptide murein units (uncrosslinked, middle of chain)  (periplasm)
   Genes: k141_117_36 or k141_22_127 or k141_52_106 or k141_84_214 or k141_94_88
   MetaNetX MNXR143208

9. Murein L,D-carboxypeptidase (murein4p4p) (periplasm), EC 3.4.17.13
   H2O + Two linked disacharide tetrapeptide murein units (uncrosslinked, middle of chain) -> D-Alanine + Two linked disacharide tetrapeptide and tripeptide murein units (uncrosslinked, middle of chain)  (periplasm)
   Genes: k141_111_138 or k141_117_55 or k141_40_395 or k141_40_614 or k141_64_19
   MetaNetX MNXR143238

10. Murein L,D-carboxypeptidase (murein4p3p) (periplasm), EC 3.4.17.13
   H2O + Two linked disacharide tetrapeptide and tripeptide murein units (uncrosslinked, middle of chain) -> D-Alanine + Two linked disacharide tripeptide murein units (uncrosslinked, middle of chain)  (periplasm)
   Genes: k141_111_138 or k141_117_55 or k141_40_395 or k141_40_614 or k141_64_19
   MetaNetX MNXR143240

11. Murein L,D-carboxypeptidase (murein5p5p) (periplasm), EC 3.4.17.13
   H2O + Two linked disacharide pentapeptide murein units (uncrosslinked, middle of chain) -> D-Alanyl-D-alanine + Two linked disacharide pentapeptide and tripeptide murein units (uncrosslinked, middle of chain)  (periplasm)
   Genes: k141_111_138 or k141_117_55 or k141_40_395 or k141_40_614 or k141_64_19
   MetaNetX MNXR143239

12. Murein D,D-carboxypeptidase (murein5p3p) (periplasm), EC 3.4.16.4
   H2O + Two linked disacharide pentapeptide and tripeptide murein units (uncrosslinked, middle of chain) -> D-Alanine + Two linked disacharide tetrapeptide and tripeptide murein units (uncrosslinked, middle of chain)  (periplasm)
   Genes: k141_117_36 or k141_22_127 or k141_52_106 or k141_84_214 or k141_94_88
   MetaNetX MNXR143209

13. Murein polymerizing transglycosylase 2 (three linked units)
   Two linked disacharide pentapeptide murein units (uncrosslinked, middle of chain) [periplasm] + Undecaprenyl-diphospho-N-acetylmuramoyl-(N-acetylglucosamine)-L-ala-D-glu-meso-2,6-diaminopimeloyl-D-ala-D-ala [cytosol] -> H+ [cytosol] + Three linked disacharide pentapeptide murein units (uncrosslinked, middle of chain) [periplasm] + Undecaprenyl diphosphate [cytosol]
   Genes: k141_102_39 or k141_28_131 or k141_60_253 or (k141_102_39 and k141_40_438) or (k141_28_131 and k141_40_438) or (k141_40_438 and k141_60_253) or (k141_102_39 and k141_40_438 and k141_76_24) or (k141_28_131 and k141_40_438 and k141_76_24) or (k141_40_438 and k141_60_253 and k141_76_24) or (k141_40_438 and k141_76_24 and k141_94_62)
   MetaNetX MNXR143250

14. Murein crosslinking transpeptidase 1A:(A2pm->D-ala) (periplasm)
   Three linked disacharide pentapeptide murein units (uncrosslinked, middle of chain) -> 2 D-Alanine + Three disacharide linked murein units (pentapeptide crosslinked tetrapeptide (A2pm->D-ala) tetrapeptide corsslinked tetrapeptide (A2pm->D-ala)) (middle of chain)  (periplasm)
   Genes: k141_102_39 or k141_28_131 or k141_52_103 or k141_76_29 or (k141_102_39 and k141_52_103 and k141_76_29) or (k141_28_131 and k141_52_103 and k141_76_29)
   MetaNetX MNXR143205

15. Murein D,D-carboxypeptidase (murein5px4px4p) (periplasm), EC 3.4.16.4
   H2O + Three disacharide linked murein units (pentapeptide crosslinked tetrapeptide (A2pm->D-ala) tetrapeptide corsslinked tetrapeptide (A2pm->D-ala)) (middle of chain) -> D-Alanine + Three disacharide linked murein units (tetrapeptide crosslinked tetrapeptide (A2pm->D-ala) & tetrapeptide corsslinked tetrapeptide (A2pm->D-ala)) (middle of chain)  (periplasm)
   Genes: k141_117_36 or k141_22_127 or k141_52_106 or k141_84_214 or k141_94_88
   MetaNetX MNXR143207

Genes: k141_102_39, k141_28_131, k141_52_103, k141_76_29, k141_111_138, k141_40_614, k141_117_36, k141_22_127, k141_52_106, k141_84_214, k141_94_88, k141_117_55, k141_40_395, k141_64_19, k141_60_253, k141_40_438, k141_76_24, k141_94_62